One subsystem of B_wexlerae (DriesClose/Validation-PaRMMoSaHN), a genome-scale metabolic model of an organism or community that the file does not name: 13 reactions and 7 genes.

- 2-Phospho-D-glycerate <=> H2O + Phosphoenolpyruvate in the cytosol. 2-phospho-D-glycerate hydro-lyase (phosphoenolpyruvate-forming) (EC 4.2.1.11), encoded by KMAKEL_01770 or KMAKEL_20325.
- H+ + ADP + Phosphoenolpyruvate => Pyruvate + ATP in the cytosol. ATP:pyruvate 2-O-phosphotransferase (EC 2.7.1.40), encoded by KMAKEL_13510.
- (2R)-2-hydroxy-4-oxopentanedioate <=> Pyruvate + Glyoxalate in the cytosol. D-4-Hydroxy-2-oxoglutarate glyoxylate-lyase (EC 4.1.1.112, 4.1.1.3, 7.2.4.2), encoded by KMAKEL_21525 and KMAKEL_21530.
- H+ + Phosphoenolpyruvate + GDP => Pyruvate + GTP in the cytosol. GTP:pyruvate 2-O-phosphotransferase (EC 2.7.1.40), encoded by KMAKEL_13510.
- H+ + Phosphoenolpyruvate + CDP => Pyruvate + CTP in the cytosol. CTP:pyruvate 2-O-phosphotransferase (EC 2.7.1.40), encoded by KMAKEL_13510.
- H+ + UDP + Phosphoenolpyruvate => Pyruvate + UTP in the cytosol. UTP:pyruvate 2-O-phosphotransferase (EC 2.7.1.40), encoded by KMAKEL_13510.
- H+ + Phosphoenolpyruvate + IDP => Pyruvate + ITP in the cytosol. ITP:pyruvate 2-O-phosphotransferase (EC 2.7.1.40), encoded by KMAKEL_13510.
- H+ + Phosphoenolpyruvate + dADP => Pyruvate + dATP in the cytosol. dATP:pyruvate 2-O-phosphotransferase (EC 2.7.1.40), encoded by KMAKEL_13510.
- H+ + Phosphoenolpyruvate + dGDP => Pyruvate + dGTP in the cytosol. dGTP:pyruvate 2-O-phosphotransferase (EC 2.7.1.40), encoded by KMAKEL_13510.
- H+ + Phosphoenolpyruvate + NDP => Pyruvate + NTP in the cytosol. NTP:pyruvate O2-phosphotransferase (EC 2.7.1.40), encoded by KMAKEL_13510.
- 2-Phospho-D-glycerate <=> 3-Phosphoglycerate in the cytosol. 2-Phospho-D-glycerate 2,3-phosphomutase (EC 5.4.2.12), encoded by KMAKEL_15750.
- GLCN => H2O + 2-keto-3-deoxygluconate in the cytosol. D-gluconate hydro-lyase (2-dehydro-3-deoxy-D-gluconate-forming) (EC 4.2.1.140, 4.2.1.39), encoded by KMAKEL_18090.
- 3-Phospho-D-erythronate <=> H2O + Phosphoenol-4-deoxy-3-tetrulosonate in the cytosol. 3-Phospho-D-erythronate hydro-lyase (EC 4.2.1.11), encoded by KMAKEL_01770 or KMAKEL_20325.

Subsystem: Entner-Doudoroff pathway III (semi-phosphorylative)